# Cardiolipin Biosynthesis CL(16:0/18:2(9Z,11Z)/22:0/25:0) (SMP0206427)

Organism: Homo sapiens
Category: Metabolic

## Description
Cardiolipin (CL) is an important component of the inner mitochondrial membrane where it constitutes about 20% of the total lipid composition. It is essential for the optimal function of numerous enzymes that are involved in mitochondrial energy metabolism (Wikipedia). Cardiolipin biosynthesis occurs mainly in the mitochondria, but there also exists an alternative synthesis route for CDP-diacylglycerol that takes place in the endoplasmic reticulum. This second route may supplement this pathway. All membrane-localized enzymes are coloured dark green in the image. First, dihydroxyacetone phosphate (or glycerone phosphate) from glycolysis is used by the cytosolic enzyme glycerol-3-phosphate dehydrogenase [NAD(+)] to synthesize sn-glycerol 3-phosphate. Second, the mitochondrial outer membrane enzyme glycerol-3-phosphate acyltransferase esterifies an acyl-group to the sn-1 position of sn-glycerol 3-phosphate to form 1-acyl-sn-glycerol 3-phosphate (lysophosphatidic acid or LPA). Third, the enzyme 1-acyl-sn-glycerol-3-phosphate acyltransferase converts LPA into phosphatidic acid (PA or 1,2-diacyl-sn-glycerol 3-phosphate) by esterifying an acyl-group to the sn-2 position of the glycerol backbone. PA is then transferred to the inner mitochondrial membrane to continue cardiolipin synthesis. Fourth, magnesium-dependent phosphatidate cytidylyltransferase catalyzes the conversion of PA into CDP-diacylglycerol. Fifth, CDP-diacylglycerol--glycerol-3-phosphate 3-phosphatidyltransferase synthesizes phosphatidylglycerophosphate (PGP). Sixth, phosphatidylglycerophosphatase and protein-tyrosine phosphatase dephosphorylates PGP to form phosphatidylglycerol (PG). Last, cardiolipin synthase catalyzes the synthesis of cardiolipin by transferring a phosphatidyl group from a second CDP-diacylglycerol to PG. It requires a divalent metal cation cofactor.

## Reactions among these elements
1. Dihydroxyacetone phosphate + NADH => Glycerol 3-phosphate + NAD; catalyst: Glycerol-3-phosphate dehydrogenase [NAD(+)], cytoplasmic (GPD1)

## Proteins
Glycerol-3-phosphate dehydrogenase [NAD(+)], cytoplasmic (GPD1, P21695); 1-Acyl-sn-glycerol-3-phosphate acyltransferase epsilon (AGPAT5, Q9NUQ2); Phosphatidate cytidylyltransferase 2 (CDS2, O95674); CDP-diacylglycerol--glycerol-3-phosphate 3-phosphatidyltransferase, mitochondrial (PGS1, Q32NB8); Phosphatidylglycerophosphatase and protein-tyrosine phosphatase 1 (PTPMT1, Q8WUK0); Cardiolipin synthase (CRLS1, Q9UJA2); Glycerol-3-phosphate acyltransferase

## Genes in the diagram
GPAM

## Metabolites
(9Z,11Z)-Octadecadienoyl-CoA; CDP-DG(22:0/25:0); Coenzyme A; Cytidine monophosphate; Cytidine triphosphate; Dihydroxyacetone phosphate; Glycerol 3-phosphate; Hydrogen Ion; LysoPA(16:0/0:0); NAD; NADH; PG(16:0/16:0); Phosphate; Pyrophosphate; Water

## References
PMID 16678169, PMID 21173190, PMID 22409430, PMID 18238778, PMID 16460752, PMID 24549054, PMID 7772607, PMID 14702039, PMID 17974005